One subsystem of AGORA2 Enterococcus faecalis HH22, a genome-scale metabolic model of Enterococcus faecalis HH22, version 2.01: 6 reactions and 7 genes.

1. Alkaline Phosphatase (Fostamatinib)
   O2 + R788 (Fostamatinib) → CO2 + H+ + phosphate + R406  (cytosol)
   Genes: 491075.3.2054.peg

2. Chloramphenicol Microbiota nitroreduction
   Chloramphenicol + H+ + NADPH ⇌ H2O + NADP+ + Nitrosochloramphenicol  (cytosol)
   Genes: 491075.3.2650.peg

3. Clonazepam Microbiota nitroreduction
   Clonazepam + 3 H+ + 3 NADPH ⇌ 7-Aminoclonazepam + 2 H2O + 3 NADP+  (cytosol)
   Genes: 491075.3.2650.peg

4. Cytidine Deaminase (Gemcitabine)
   Gemcitabine + H2O + H+ → 2,2-Difluorodeoxyuridine + Ammonium  (cytosol)
   Genes: 491075.3.2193.peg

5. Cytosine Deaminase (5-Fluorocytosine)
   5-Fluorocytosine + H2O + H+ → 5-Fluorouracil + Ammonium  (cytosol)
   Genes: 491075.3.2626.peg or 491075.3.2638.peg or 491075.3.8.peg or 491075.3.9.peg

6. Nitrazepam Microbiota nitroreduction
   3 H+ + 3 NADPH + Nitrazepam, Benzalin, Neozepam ⇌ 7-Amino Nitrozepam + 2 H2O + 3 NADP+  (cytosol)
   Genes: 491075.3.2650.peg

Subsystem: Drug metabolism